1262888.0 (lanl/friendlyNets): Reactions with no subsystem (part 2 of 2)
Organism: Eubacterium sp. CAG:274
203 reactions and 168 genes.

reaction | equation | compartment | EC | gene rule | PMID
rxn10222_c0: isotetradecanoyl-phosphatidate cytidylyltransferase | 1,2-diisotetradecanoyl-sn-glycerol 3-phosphate + CTP -> CDP-1,2-diisotetradecanoylglycerol + PPi + H+ | cytosol | 2.7.7.41 | CDC18245.1 | -
rxn08792_c0: lactate oxidation | L-Lactate + Ubiquinone-8 -> Ubiquinol-8 + Pyruvate | cytosol | 1.1.2.3 | CDC20180.1 | -
rxn00460_c0: UTP:pyruvate 2-O-phosphotransferase | UTP + Pyruvate -> UDP + Phosphoenolpyruvate + H+ | cytosol | 2.7.1.40 | CDC19889.1 | -
rxn05938_c0: pyruvate ferredoxin oxidoreductase | Reducedferredoxin + CO2 + Acetyl-CoA + H+ <-> Oxidizedferredoxin + CoA + Pyruvate | cytosol | 1.2.7.1 | CDC18926.1 or CDC18927.1 or CDC18926.1 or CDC18927.1 or CDC20698.1 | -
rxn00411_c0: CTP:pyruvate 2-O-phosphotransferase | Pyruvate + CTP -> Phosphoenolpyruvate + H+ + CDP | cytosol | 2.7.1.40 | CDC19889.1 | -
rxn10314_c0: anteisopentadecanoyl-lipoteichoic acid synthesis (n=24), linked, N-acetylglucosamine substituted | Anteisopentadecanoyllipoteichoic acid (n=24), linked, unsubstituted + 24 UDP-N-acetylglucosamine <-> Anteisopentadecanoyllipoteichoic acid (n=24), linked, N-acetyl-D-glucosamine + 24 UDP | cytosol | 2.7.8.- | CDC19929.1 | -
rxn03406_c0: Undecaprenyl-diphospho-N-acetylmuramoyl-(N-acetylglucosamine)- | Undecaprenyl-diphospho-N-acetylmuramoyl-(N-acetylglucosamine)-L-alanyl-D-glutamyl-L-lysyl-D-alanyl-D-alanine + ATP + NH3 -> Undecaprenyl-diphospho-N-acetylmuramoyl-(N-acetylglucosamine)-L-alanyl-D-glutaminyl-L-lysyl-D-alanyl-D-alanine + ADP + Phosphate + H+ | cytosol | 6.3.1.2 | CDC20543.1 | -
rxn09562_c0: guanylate kinase (GMP:dATP) | H+ + dATP + GMP <-> GDP + dADP | cytosol | - | CDC20716.1 | -
rxn05365_c0: 6-methyl-3-hydroxy-octanoyl-ACP hydro-lyase | 6-methyl-3-hydroxy-octanoyl-ACP <-> 6-methyl-trans-oct-2-enoyl-ACP + H2O | cytosol | 4.2.1.0 | CDC21476.1 | -
rxn13784_c0: RNA transcription | -> RNA transcription | cytosol | - | (CDC19447.1 or CDC19448.1) and CDC20037.1 and CDC18914.1 and CDC20939.1 and CDC20405.1 and (CDC19447.1 or CDC19448.1) and CDC18411.1 and CDC20301.1 | -
rxn08893_c0: murein D,D-carboxypeptidase (murein5p4p) (periplasm) | two linked disacharide pentapeptide and tetrapeptide murein units (uncrosslinked, middle of chain) + H2O <-> D-Alanine + two linked disacharide tetrapeptide murein units (uncrosslinked, middle of chain) | cytosol | 3.4.16.4 | CDC20194.1 or CDC19833.1 or CDC18668.1 | -
rxn08890_c0: murein D,D-carboxypeptidase (murein5px4p) (periplasm) | two disacharide linked murein units, pentapeptide crosslinked tetrapeptide (A2pm->D-ala) (middle of chain) + H2O <-> D-Alanine + two disacharide linked murein units, tetrapeptide corsslinked tetrapeptide (A2pm->D-ala) (middle of chain) | cytosol | 3.4.16.4 | CDC20194.1 or CDC19833.1 or CDC18668.1 | -
rxn10191_c0: D-alanine-poly(phosphoribitol) ligase | 45 ATP + 45 D-Alanine + Prenol-45n teichoic acid -> 45 PPi + 45 AMP + 90 H+ + Prenol-45n teichoic acid-alanine substituted | cytosol | 6.1.1.13 | - | -
rxn10318_c0: stearoyl-lipoteichoic acid synthesis (n=24), unlinked, D-alanine substituted | 24 ATP + 24 D-Alanine + Stearoyllipoteichoic acid (n=24), linked, unsubstituted -> 24 PPi + 24 AMP + 48 H+ + Stearoyllipoteichoic acid (n=24), linked, D-alanine substituted | cytosol | - | - | -
rxn08895_c0: murein D,D-endopeptidase (murein4px4p) (periplasm) | two disacharide linked murein units, tetrapeptide corsslinked tetrapeptide (A2pm->D-ala) (middle of chain) + H2O <-> two linked disacharide tetrapeptide murein units (uncrosslinked, middle of chain) | cytosol | - | CDC20194.1 or CDC19833.1 or CDC18668.1 | -
rxn07980_c0: 3-hydroxyacyl-[acyl-carrier-protein] dehydratase (n-C18:1) | (R)-3-hydroxy-cis-vacc-11-enoyl-[acyl-carrier protein] <-> trans-3-cis-11-vacceoyl-[acyl-carrier protein] + H2O | cytosol | 4.2.1.61 | CDC21476.1 | -
rxn08306_c0: CDP-diacylglycerol synthetase (n-C12:0) | 1,2-didodecanoyl-sn-glycerol 3-phosphate + CTP -> CDP-1,2-didodecanoylglycerol + PPi + H+ | cytosol | 2.7.7.41 | CDC18245.1 | -
rxn05735_c0: aldehyde dehydrogenase (aminoacetaldehyde, NAD) | Aminoacetaldehyde + H2O + NAD -> NADH + Glycine + 2 H+ | cytosol | - | CDC20336.1 | -
rxn12643_c0: aminopeptidase | Ala-Leu + H2O -> L-Alanine + L-Leucine | cytosol | 3.4.13.18 | CDC20412.1 or CDC20802.1 | -
rxn10299_c0: myristoyl-lipoteichoic acid synthesis (n=24), linked, glucose substituted | Myristoyllipoteichoic acid (n=24), linked, unsubstituted + 24 UDP-glucose <-> Myristoyllipoteichoic acid (n=24), linked, glucose substituted + 24 UDP | cytosol | 2.4.1.52 | CDC19119.1 or CDC21117.1 | -
rxn13782_c0: Protein biosynthesis | -> Protein biosynthesis | cytosol | - | CDC19885.1 or CDC21412.1 or CDC19762.1 or (CDC19054.1 and CDC20454.1 and CDC19109.1 and CDC20018.1 and CDC19526.1 and CDC19884.1 and CDC20442.1 and CDC19896.1 and CDC20416.1 and CDC20418.1 and CDC20996.1 and CDC20080.1 and CDC20423.1 and CDC19332.1 and CDC21437.1 and CDC20408.1 and CDC20146.1 and (CDC19040.1 or CDC21563.1) and CDC20436.1 and CDC19965.1 and CDC19335.1 and CDC20441.1 and CDC20446.1 and CDC20789.1 and CDC20145.1 and CDC20445.1 and CDC18613.1 and CDC21435.1 and CDC19703.1 and CDC20428.1 and CDC20791.1 and CDC20035.1 and CDC20696.1 and (CDC18941.1 or CDC18449.1) and CDC20443.1 and CDC20787.1 and CDC20425.1 and CDC19141.1 and CDC20415.1 and CDC18336.1 and CDC20444.1 and CDC18708.1 and CDC20572.1 and CDC20438.1 and CDC20729.1 and CDC20601.1 and CDC20430.1 and CDC18840.1 and CDC19760.1 and CDC20419.1 and CDC20421.1 and CDC20021.1 and CDC20409.1 and CDC18765.1 and CDC20817.1 and CDC21294.1 and CDC20417.1 and CDC20404.1 and CDC20406.1 and CDC20513.1 and CDC19688.1 and CDC21180.1 and CDC18766.1 and CDC20816.1 and CDC20407.1 and CDC20440.1 and CDC19455.1 and CDC20432.1 and CDC19898.1 and CDC20427.1) | -
rxn09176_c0: polyphosphate kinase | ATP + Phosphate <-> ADP + PPi | cytosol | 2.7.4.1 | CDC18493.1 | -
rxn03269_c0: dTDP-6-deoxy-L-mannose:NADP+ 4-oxidoreductase | GDP-L-rhamnose + NADP <-> GDP-4-oxo-L-rhamnose + NADPH + H+ | cytosol | 1.1.1.133 | CDC19785.1 or CDC18757.1 | -
rxn05734_c0: aldehyde dehydrogenase (glyoxylate, NAD) | H2O + NAD + Glyoxalate <-> Oxalate + NADH + 2 H+ | cytosol | - | CDC20336.1 | -
rxn08310_c0: CDP-diacylglycerol synthetase (n-C16:1) | 1,2-dihexadec-9-enoyl-sn-glycerol 3-phosphate + CTP -> CDP-1,2-dihexadec-9-enoylglycerol + PPi + H+ | cytosol | 2.7.7.41 | CDC18245.1 | -
rxn10224_c0: anteisopentadecanoyl-phosphatidate cytidylyltransferase | 1,2-dianteisopentadecanoyl-sn-glycerol 3-phosphate + CTP -> PPi + H+ + CDP-1,2-dianteisopentadecanoylglycerol | cytosol | 2.7.7.41 | CDC18245.1 | -
rxn08073_c0: N-Acetyl-D-glucosamine(anhydrous)N-Acetylmuramyl-tripeptide amidase | N-Acetyl-D-glucosamine(anhydrous)N-Acetylmuramyl-tripeptide + H2O <-> L-alanine-D-glutamate-meso-2,6-diaminoheptanedioate + N-Acetyl-D-glucosamine(anhydrous)N-Acetylmuramic acid | cytosol | - | CDC20113.1 or CDC20860.1 or CDC19732.1 or CDC18274.1 or CDC19148.1 or CDC20868.1 | -
rxn08123_c0: anhydrous-N-Acetylmuramyl-tripeptide amidase | 1,6-anhydrous-N-Acetylmuramyl-tripeptide + H2O <-> 1,6-anhydrous-N-Acetylmuramate + L-alanine-D-glutamate-meso-2,6-diaminoheptanedioate | cytosol | - | CDC20113.1 or CDC20860.1 or CDC19732.1 or CDC18274.1 or CDC19148.1 or CDC20868.1 | -
rxn08124_c0: anhydrous-N-Acetylmuramyl-tetrapeptide amidase | 1,6-anhydrous-N-Acetylmuramyl-tetrapeptide + H2O <-> L-alanine-D-glutamate-meso-2,6-diaminoheptanedioate-D-alanine + 1,6-anhydrous-N-Acetylmuramate | cytosol | - | CDC20113.1 or CDC20860.1 or CDC19732.1 or CDC18274.1 or CDC19148.1 or CDC20868.1 | -
rxn08076_c0: N-Acetyl-D-glucosamine(anhydrous)N-Acetylmuramyl-tetrapeptide amidase | N-Acetyl-D-glucosamine(anhydrous)N-Acetylmuramyl-tetrapeptide + H2O <-> L-alanine-D-glutamate-meso-2,6-diaminoheptanedioate-D-alanine + N-Acetyl-D-glucosamine(anhydrous)N-Acetylmuramic acid | cytosol | - | CDC20113.1 or CDC20860.1 or CDC19732.1 or CDC18274.1 or CDC19148.1 or CDC20868.1 | -
rxn08847_c0: Lysophospholipase L2 (2-acylglycerophosphoglycerol, n-C14:1) | 2-Acyl-sn-glycero-3-phosphoglycerol tetradec-7-enoyl + H2O -> H+ + Glycerophosphoglycerol + tetradecenoate | cytosol | 3.1.1.5 | CDC19605.1 | -
rxn08089_c0: 1-octadec-7-enoyl-sn-glycerol 3-phosphate O-acyltransferase (n-C18:1) | Octadecenoyl-ACP + H+ + 1-octadec-11-enoyl-sn-glycerol 3-phosphate -> 1,2-dioctadec-11-enoyl-sn-glycerol 3-phosphate + ACP | cytosol | 2.3.1.51 | CDC21530.1 | -
rxn08312_c0: CDP-diacylglycerol synthetase (n-C18:1) | CTP + 1,2-dioctadec-11-enoyl-sn-glycerol 3-phosphate -> PPi + H+ + CDP-1,2-dioctadec-11-enoylglycerol | cytosol | 2.7.7.41 | CDC18245.1 | -
rxn05402_c0: 13-methyl-3-hydroxy-tetra-decanoyl-ACP hydro-lyase | 13-methyl-3-hydroxy-tetra-decanoyl-ACP <-> 13-methyl-trans-tetra-dec-2-enoyl-ACP + H2O | cytosol | 4.2.1.0 | CDC21476.1 | -
rxn10221_c0: anteisoheptadecanoyl-phosphatidate cytidylyltransferase | 1,2-dianteisoheptadecanoyl-sn-glycerol 3-phosphate + CTP -> CDP-1,2-dianteisoheptadecanoylglycerol + PPi + H+ | cytosol | 2.7.7.41 | CDC18245.1 | -
rxn07979_c0: 3-hydroxyacyl-[acyl-carrier-protein] dehydratase (n-C18:0) | R-3-Hydroxyoctadecanoyl-acyl-carrierprotein- <-> trans-octadec-2-enoyl-[acyl-carrier protein] + H2O | cytosol | 4.2.1.61 | CDC21476.1 | -
rxn05460_c0: 3-Oxooctodecanoyl-ACP:malonyl-[acyl-carrier-protein] C-acyltransferase (decarboxylating) | hexadecanoyl-acp + Malonyl-acyl-carrierprotein- -> CO2 + ACP + 3-Oxooctodecanoyl-ACP | cytosol | 2.3.1.0 | CDC21475.1 | -
rxn05461_c0: 3-Hydroxyoctodecanoyl-ACP:NADP+ oxidoreductase | 3-Oxooctodecanoyl-ACP + NADPH + H+ <-> 3-Hydroxyoctodecanoyl-ACP + NADP | cytosol | 1.1.1.0 | CDC21474.1 | -
rxn05462_c0: trans-Octodec-2-enoyl-ACP hydro-lyase | 3-Hydroxyoctodecanoyl-ACP <-> trans-Octodec-2-enoyl-ACP + H2O | cytosol | 4.2.1.0 | CDC21476.1 | -
rxn10313_c0: isopentadecanoyl-lipoteichoic acid synthesis (n=24), linked, N-acetylglucosamine substituted | Isopentadecanoyllipoteichoic acid (n=24), linked, unsubstituted + 24 UDP-N-acetylglucosamine <-> Isopentadecanoyllipoteichoic acid (n=24), linked, N-acetyl-D-glucosamine + 24 UDP | cytosol | 2.7.8.- | CDC19929.1 | -
rxn08793_c0: L-Lactate dehydrogenase (menaquinone) | Menaquinone 8 + L-Lactate -> Menaquinol 8 + Pyruvate | cytosol | 1.1.2.3 | CDC20180.1 | -
rxn05394_c0: 9-methyl-3-hydroxy-decanoyl-ACP hydro-lyase | 9-methyl-3-hydroxy-decanoyl-ACP <-> 9-methyl-trans-dec-2-enoyl-ACP + H2O | cytosol | 4.2.1.0 | CDC21476.1 | -
rxn00559_c0: D-mannose-6-phosphate aldose-ketose-isomerase | D-mannose-6-phosphate <-> D-fructose-6-phosphate | cytosol | 5.3.1.8 | CDC21104.1 | -
rxn00558_c0: D-glucose-6-phosphate aldose-ketose-isomerase | D-glucose-6-phosphate <-> D-fructose-6-phosphate | cytosol | 5.3.1.9 | CDC21182.1 | -
rxn08840_c0: Lysophospholipase L2 (2-acylglycerophosphoethanolamine, n-C14:1) | 2-Acyl-sn-glycero-3-phosphoethanolamine tetradec-7-enoyl + H2O -> H+ + Glycerophosphoethanolamine + tetradecenoate | cytosol | 3.1.1.5 | CDC19605.1 | -
rxn10303_c0: isotetradecanoyl-lipoteichoic acid synthesis (n=24), linked, glucose substituted | Isotetradecanoyllipoteichoic acid (n=24), linked, unsubstituted + 24 UDP-glucose <-> Isotetradecanoyllipoteichoic acid (n=24), linked, glucose substituted + 24 UDP | cytosol | 2.4.1.52 | CDC19119.1 or CDC21117.1 | -
rxn08309_c0: CDP-diacylglycerol synthetase (n-C16:0) | 1,2-dihexadecanoyl-sn-glycerol 3-phosphate + CTP -> PPi + H+ + CDP-1,2-dihexadecanoylglycerol | cytosol | 2.7.7.41 | CDC18245.1 | -
rxn03892_c0: PPTT | Isopentenyldiphosphate + pendp -> PPi + H+ + all-trans-Hexaprenyl diphosphate | cytosol | 2.5.1.-, 2.5.1.33 | CDC19321.1 | -
rxn03891_c0: trans-hexaprenyltranstransferase | Isopentenyldiphosphate + all-trans-Hexaprenyl diphosphate -> all-trans-Heptaprenyl diphosphate + PPi + H+ | cytosol | 2.5.1.-, 2.5.1.30 | CDC19321.1 | -
rxn12008_c0: rxn12008 | Isopentenyldiphosphate + all-trans-Heptaprenyl diphosphate -> Farnesylfarnesylgeraniol + PPi + H+ | cytosol | 2.5.1.- | - | -
rxn08808_c0: Lysophospholipase L1 (2-acylglycerophosphoethanolamine, n-C18:0) (periplasm) | H2O + H+ + L-2-Lysophosphatidylethanolamine -> Glycerophosphoethanolamine + ocdca | cytosol | 3.1.1.5 | CDC19605.1 | -
rxn10306_c0: isohexadecanoyl-lipoteichoic acid synthesis (n=24), linked, glucose substituted | Isohexadecanoyllipoteichoic acid (n=24), linked, unsubstituted + 24 UDP-glucose <-> Isohexadecanoyllipoteichoic acid (n=24), linked, glucose substituted + 24 UDP | cytosol | 2.4.1.52 | CDC19119.1 or CDC21117.1 | -
rxn10223_c0: isopentadecanoyl-phosphatidate cytidylyltransferase | 1,2-diisopentadecanoyl-sn-glycerol 3-phosphate + CTP -> PPi + H+ + CDP-1,2-diisopentadecanoylglycerol | cytosol | 2.7.7.41 | CDC18245.1 | -
rxn10315_c0: isohexadecanoyl-lipoteichoic acid synthesis (n=24), linked, N-acetylglucosamine substituted | 24 UDP-N-acetylglucosamine + Isohexadecanoyllipoteichoic acid (n=24), linked, unsubstituted <-> Isohexadecanoyllipoteichoic acid (n=24), linked, N-acetyl-D-glucosamine + 24 UDP | cytosol | 2.7.8.- | CDC19929.1 | -
rxn08819_c0: Lysophospholipase L2 (2-acylglycerophosphotidate, n-C14:1) | 2-tetradec-7-enoyl-sn-glycerol 3-phosphate + H2O -> 2 H+ + Glycerol-3-phosphate + tetradecenoate | cytosol | 3.1.1.5 | CDC19605.1 | -
rxn08898_c0: murein D,D-endopeptidase (murein4px4px4p) (periplasm) | three disacharide linked murein units (tetrapeptide crosslinked tetrapeptide (A2pm->D-ala) & tetrapeptide corsslinked tetrapeptide (A2pm->D-ala)) (middle of chain) + H2O <-> three disacharide linked murein units (tetrapeptide crosslinked tetrapeptide (A2pm->D-ala), one uncrosslinked tetrapaptide) (middle of chain) | cytosol | - | CDC20194.1 or CDC19833.1 or CDC18668.1 | -
rxn03409_c0: Undecaprenyl-diphospho-N-acetylmuramoyl-(N-acetylglucosamine)- | ATP + NH3 + Undecaprenyl-diphospho-N-acetylmuramoyl--N-acetylglucosamine-L-ala-D-glu-meso-2-6-diaminopimeloyl-D-ala-D-ala -> Undecaprenyl-diphospho-N-acetylmuramoyl-(N-acetylglucosamine)-L-alanyl-D-glutaminyl-meso-2,6-diaminopimeloyl-D-alanyl-D-alanine + ADP + Phosphate + H+ | cytosol | 6.3.1.2 | CDC20543.1 | -
rxn08942_c0: Maltodextrin phosphorylase (maltohexaose) | Phosphate + Maltohexaose <-> Glucose-1-phosphate + Maltopentaose | cytosol | - | CDC20462.1 | -
rxn08941_c0: Maltodextrin phosphorylase (maltopentaose) | Maltopentaose + Phosphate <-> Glucose-1-phosphate + Maltotetraose | cytosol | - | CDC20462.1 | -
rxn05740_c0: 1,4-alpha-glucan-branching enzyme | Phosphate + Glycogen <-> Glucose-1-phosphate + glycogen(n-1) | cytosol | - | CDC20462.1 | -
rxn08615_c0: glycogen synthase (ADPGlc) | glycogen(n-1) + ADPglucose <-> Glycogen + ADP | cytosol | 2.4.1.21 | CDC21388.1 | -
rxn07977_c0: 3-hydroxyacyl-[acyl-carrier-protein] dehydratase (n-C14:1) | (R)-3-hydroxy-cis-myristol-7-eoyl-[acyl-carrier protein] <-> trans-3-cis-7-myristoleoyl-[acyl-carrier protein] + H2O | cytosol | 4.2.1.61 | CDC21476.1 | -
rxn00231_c0: Acetamide amidohydrolase | Acetamide + H2O -> NH3 + Acetate | cytosol | 3.5.1.4 | CDC21438.1 | -
rxn10308_c0: myristoyl-lipoteichoic acid synthesis (n=24), linked, N-acetylglucosamine substituted | 24 UDP-N-acetylglucosamine + Myristoyllipoteichoic acid (n=24), linked, unsubstituted <-> Myristoyllipoteichoic acid (n=24), linked, N-acetyl-D-glucosamine + 24 UDP | cytosol | 2.7.8.- | CDC19929.1 | -
rxn00950_c0: Cystathionine L-homocysteine-lyase (deaminating) | Cystathionine + H2O -> NH3 + Pyruvate + Homocysteine | cytosol | 4.4.1.8 | CDC18372.1 | -
rxn08131_c0: 4-amino-2-methyl-5-phosphomethylpyrimidine synthetase | H2O + NAD + AIR <-> NADH + 2 Formate + 4 H+ + 4-Amino-5-phosphomethyl-2-methylpyrimidine | cytosol | - | CDC19595.1 | -
rxn04046_c0: Cobalt-precorrin-2 C(20)-methyltransferase | S-Adenosyl-L-methionine + 2 H+ + Cobalt-precorrin 2 <-> S-Adenosyl-homocysteine + Cobalt-precorrin 3 | cytosol | 2.1.1.151 | CDC20214.1 | -
rxn04016_c0: S-adenosyl-L-methionine:(E)-prop-1-ene-1,2,3-tricarboxylate 2'-O-methyltransferase | trans-Aconitate + S-Adenosyl-L-methionine <-> (E)-3-(Methoxycarbonyl)pent-2-enedioate + S-Adenosyl-homocysteine | cytosol | 2.1.1.144 | CDC19723.1 | -
rxn10220_c0: isoheptadecanoyl-phosphatidate cytidylyltransferase | 1,2-diisoheptadecanoyl-sn-glycerol 3-phosphate + CTP -> PPi + H+ + CDP-1,2-diisoheptadecanoylglycerol | cytosol | 2.7.7.41 | CDC18245.1 | -
rxn10312_c0: isotetradecanoyl-lipoteichoic acid synthesis (n=24), linked, N-acetylglucosamine substituted | 24 UDP-N-acetylglucosamine + Isotetradecanoyllipoteichoic acid (n=24), linked, unsubstituted <-> Isotetradecanoyllipoteichoic acid (n=24), linked, N-acetyl-D-glucosamine + 24 UDP | cytosol | 2.7.8.- | CDC19929.1 | -
rxn00104_c0: polyphosphate kinase | ATP + PPi + H+ <-> ADP + Triphosphate | cytosol | 2.7.4.1 | CDC18493.1 | -
rxn10052_c0: adenylate kinase (Inorganic triphosphate) | AMP + Triphosphate <-> ADP + PPi | cytosol | - | CDC20413.1 | -
rxn42230_c0 | Reduced-Flavoproteins + 2 Cbi(II) + 2 ATP <-> Oxidized-Flavoproteins + 3 H+ + 2 Triphosphate + 2 Adenosyl cobinamide | cytosol | 2.5.1.17 | CDC19440.1 | -
rxn09014_c0: Nucleoside triphosphate pyrophosphorylase (dttp) | H2O + TTP -> PPi + 2 H+ + dTMP | cytosol | 3.6.1.- | CDC21306.1 | -
rxn03194_c0: (S)-2-Aceto-2-hydroxybutanoate pyruvate-lyase (carboxylating) | 2-Oxobutyrate + 2-Hydroxyethyl-ThPP <-> TPP + 2-Aceto-2-hydroxybutanoate | cytosol | 2.2.1.6 | CDC20003.1 and CDC20011.1 | -
rxn08129_c0: Amylomaltase (maltohexaose) | Maltose + Maltohexaose <-> Maltoheptaose + D-Glucose | cytosol | 2.4.1.25 | CDC20577.1 | -
rxn04132_c0: rxn04132 | 5-Hydroxyisourate + H2O -> CO2 + H+ + (R)-Allantoin | cytosol | - | - | -
rxn04133_c0: rxn04133 | H2O + 5-Hydroxyisourate -> Allantoin + CO2 + H+ | cytosol | - | - | -
rxn23589_c0: RXN-13329 | NH3 + Glyoxalate -> H2O + Iminoglycine | cytosol | - | - | -
rxn02898_c0: O-Succinylbenzoyl-CoA 1,4-dihydroxy-2-naphthoate-lyase | Succinylbenzoyl-CoA -> CoA + 1-4-Dihydroxy-2-naphthoate | cytosol | 4.1.3.36 | - | -
rxn10197_c0: TECA4S | 30 UDP-N-acetyl-D-galactosamine + H2O + 30 UDP-glucose -> 30 UDP + 30 H+ + 30 UMP + tcam | cytosol | - | - | -
rxn13647_c0: nitrite Reductase (Ubiquinole-8, periplasm) | Nitrite + 2 H+ + 3 Ubiquinol-8 -> 2 H2O + NH3 + 3 Ubiquinone-8 | cytosol | - | - | -
rxn10282_c0: stearoyl-UDP-glucosyltransferase (monoglucosyl) | 1,2-Diacyl-sn-glycerol dioctadecanoyl + UDP-glucose -> Monoglucosyl-1,2 distearoylglycerol + UDP | cytosol | - | - | -
rxn10273_c0: stearoyl-UDP-glucosyltransferase (diglucosyl) | UDP-glucose + Monoglucosyl-1,2 distearoylglycerol -> UDP + Diglucosyl-1,2 distearoylglycerol | cytosol | - | - | -
rxn10291_c0: stearoyl-lipoteichoic acid synthesis (n=24), linked, unsubstituted | 24 CDPglycerol + Diglucosyl-1,2 distearoylglycerol -> 24 CMP + 24 H+ + Stearoyllipoteichoic acid (n=24), linked, unsubstituted | cytosol | 2.7.8.12 | - | -
rxn10309_c0: stearoyl-lipoteichoic acid synthesis (n=24), linked, N-acetylglucosamine substituted | Stearoyllipoteichoic acid (n=24), linked, unsubstituted + 24 UDP-N-acetylglucosamine <-> Stearoyllipoteichoic acid (n=24), linked, N-acetyl-D-glucosamine + 24 UDP | cytosol | 2.7.8.- | CDC19929.1 | -
rxn10300_c0: stearoyl-lipoteichoic acid synthesis (n=24), linked, glucose substituted | 24 UDP-glucose + Stearoyllipoteichoic acid (n=24), linked, unsubstituted <-> Stearoyllipoteichoic acid (n=24), linked, glucose substituted + 24 UDP | cytosol | 2.4.1.52 | CDC19119.1 or CDC21117.1 | -
rxn08528_c0: fumarate reductase | Fumarate + 2-Demethylmenaquinol 8 -> Succinate + 2-Demethylmenaquinone 8 | cytosol | 1.3.99.1 | - | -
rxn08299_c0: diacylglycerol kinase (n-C18:0) | ATP + 1,2-Diacyl-sn-glycerol dioctadecanoyl -> ADP + 1,2-dioctadecanoyl-sn-glycerol 3-phosphate | cytosol | 2.7.1.107 | - | -
rxn08311_c0: CDP-diacylglycerol synthetase (n-C18:0) | 1,2-dioctadecanoyl-sn-glycerol 3-phosphate + CTP -> CDP-1,2-dioctadecanoylglycerol + PPi + H+ | cytosol | 2.7.7.41 | CDC18245.1 | -
rxn00137_c0: Adenosine 3',5'-bisphosphate 3'-phosphohydrolase | H2O + Adenosine 3-5-bisphosphate -> Phosphate + AMP | cytosol | 3.1.3.7 | - | -
rxn10192_c0: CDP-glycerol:poly(glycerophosphate) glycerophosphotransferase | 45 CDPglycerol + N-Acetyl-beta-D-mannosaminyl-1,4-N-acetyl-D- glucosaminyldiphosphoundecaprenol -> 45 CMP + 45 H+ + Prenol-45n teichoic acid | cytosol | 2.7.8.12 | - | -
rxn10193_c0: Poly(glycerol-phosphate) alpha-glucosyltransferase | Prenol-45n teichoic acid + 45 UDP-glucose <-> 45 UDP + Prenol-45n teichoic acid-glucose substituted | cytosol | 2.4.1.52 | CDC19119.1 or CDC21117.1 | -
rxn00399_c0: L-Arginine,NADPH:oxygen oxidoreductase (nitric-oxide-forming) | NADPH + 3 O2 + 2 L-Arginine -> 2 H2O + NADP + H+ + 2 Citrulline + 2 NO | cytosol | 1.14.13.39 | - | -
rxn03990_c0: nitric oxide, NAD(P)H2:oxygen oxidoreductase | 2 NO + NADH + 2 O2 -> 2 Nitrate + NAD + H+ | cytosol | 1.14.12.17 | - | -
rxn12943_c0: 3-oxoacyl-[acyl-carrier-protein] reductase | NADPH + H+ + 3-oxotetradecanoyl-acp -> 3-hydroxytetradecanoyl-acp + NADP | cytosol | - | - | -
rxn12934_c0: 3-hydroxyacyl-[acyl-carrier-protein] dehydrase | 3-hydroxytetradecanoyl-acp -> H2O + (2E)-Tetradecenoyl-[acp] | cytosol | - | - | -
rxn19346_c0: CYSTATHIONASE-RXN | H2O + (2R)-2-azaniumyl-4-{[(2R)-2-azaniumyl-2-carboxylatoethyl]sulfanyl}butanoate -> L-Cysteine + L-Homoserine | cytosol | - | - | -
rxn30685_c0: GLYCOLALD-DEHYDROG-RXN | NAD + Glycolaldehyde -> NADH + Glycolate | cytosol | - | - | -
rxn11285_c0: uridine phosphorylase | Phosphate + Deoxyuridine -> Uracil + Ribose 1-phosphate | cytosol | - | - | -
rxn30917_c0: RXN-7678 | NADP + Chlorophyll b -> NADPH + O2 + 7(1)-Hydroxychlorophyll a | cytosol | - | - | -
rxn47493_c0 | NH3 + phosphoribulosylformimino-AICAR-phosphate -> H2O + H+ + D-erythro-imidazol-glycerol-phosphate + AICAR | cytosol | - | - | -
rxn06672_c0: biotin-carboxyl-carrier-protein:carbon-dioxide ligase (ADP-forming) | H2CO3 + Holo-[carboxylase] + ATP -> Carboxybiotin-carboxyl-carrier protein + ADP + Phosphate + H+ | cytosol | 6.3.4.14 | CDC20458.1 | -
rxn06673_c0: Acetyl-CoA:carbon-dioxide ligase (ADP-forming) | Acetyl-CoA + Carboxybiotin-carboxyl-carrier protein -> Malonyl-CoA + Holo-[carboxylase] | cytosol | 6.4.1.2 | (CDC21478.1 or CDC20889.1) and (CDC21477.1 or CDC20889.1) | -